Pentose and glucuronate interconversions in Prevotella denticola F0289
Subsystem of AGORA 1.03 Prevotella denticola F0289, a genome-scale metabolic model of Prevotella denticola F0289. It holds 7 reactions and 8 genes.

- D-ribulose 5-phosphate(2-) <=> D-Arabinose 5-phosphate in the cytosol. arabinose-5-phosphate isomerase (EC 5.3.1.13), encoded by g.3366.peg.400.
- L-arabinose <=> L-Ribulose in the cytosol. L-arabinose isomerase (EC 5.3.1.4, 5.3.1.5), encoded by g.3366.peg.1849.
- D-ribose <=> D-ribulose in the cytosol. D ribose aldose ketose isomerase, encoded by g.3366.peg.975.
- L-Ribulose 5-phosphate <=> L-Xylulose 5-phosphate in the cytosol. L-ribulose-5-phosphate 3-epimerase, encoded by 767031.3.peg.1192.
- L-Ribulose 5-phosphate <=> D-xylulose 5-phosphate(2-) in the cytosol. L-ribulose-phosphate 4-epimerase (EC 5.1.3.4), encoded by g.3366.peg.62 or g.3366.peg.1070.
- H2O + 2 NAD+ + UDPglucose <=> 3 H+ + 2 NADH + UDP-D-glucuronate in the cytosol. UDPglucoseNAD+ oxidoreductase, encoded by g.3366.peg.389.
- aldehydo-D-xylose <=> D-xylulose in the cytosol. xylose isomerase (EC 5.3.1.5), encoded by g.3366.peg.874.

Genes: g.3366.peg.400, g.3366.peg.1849, g.3366.peg.975, 767031.3.peg.1192, g.3366.peg.62, g.3366.peg.1070, g.3366.peg.389, g.3366.peg.874